Cardiolipin Biosynthesis CL(22:6(4Z,7Z,10Z,13Z,16Z,19Z)/16:0/20:2(11Z,14Z)/22:5(4Z,7Z,10Z,13Z,16Z)) (SMP0234294)

Organism: Homo sapiens
Category: Metabolite Pathway / Metabolic

Summary
Cardiolipin (CL) is an important component of the inner mitochondrial membrane where it constitutes about 20% of the total lipid composition. It is essential for the optimal function of numerous enzymes that are involved in mitochondrial energy metabolism (Wikipedia). Cardiolipin biosynthesis occurs mainly in the mitochondria, but there also exists an alternative synthesis route for CDP-diacylglycerol that takes place in the endoplasmic reticulum. This second route may supplement this pathway. All membrane-localized enzymes are coloured dark green in the image. First, dihydroxyacetone phosphate (or glycerone phosphate) from glycolysis is used by the cytosolic enzyme glycerol-3-phosphate dehydrogenase [NAD(+)] to synthesize sn-glycerol 3-phosphate. Second, the mitochondrial outer membrane enzyme glycerol-3-phosphate acyltransferase esterifies an acyl-group to the sn-1 position of sn-glycerol 3-phosphate to form 1-acyl-sn-glycerol 3-phosphate (lysophosphatidic acid or LPA). Third, the enzyme 1-acyl-sn-glycerol-3-phosphate acyltransferase converts LPA into phosphatidic acid (PA or 1,2-diacyl-sn-glycerol 3-phosphate) by esterifying an acyl-group to the sn-2 position of the glycerol backbone. PA is then transferred to the inner mitochondrial membrane to continue cardiolipin synthesis. Fourth, magnesium-dependent phosphatidate cytidylyltransferase catalyzes the conversion of PA into CDP-diacylglycerol. Fifth, CDP-diacylglycerol--glycerol-3-phosphate 3-phosphatidyltransferase synthesizes phosphatidylglycerophosphate (PGP). Sixth, phosphatidylglycerophosphatase and protein-tyrosine phosphatase dephosphorylates PGP to form phosphatidylglycerol (PG). Last, cardiolipin synthase catalyzes the synthesis of cardiolipin by transferring a phosphatidyl group from a second CDP-diacylglycerol to PG. It requires a divalent metal cation cofactor.

Reactions among these elements
1. Cytidine triphosphate + PA(22:6(4Z,7Z,10Z,13Z,16Z,19Z)/16:0) => Pyrophosphate + CDP-DG(22:6(4Z,7Z,10Z,13Z,16Z,19Z)/16:0); catalyst: Phosphatidate cytidylyltransferase 2 (CDS2)
2. Dihydroxyacetone phosphate + NADH => Glycerol 3-phosphate + NAD; catalyst: Glycerol-3-phosphate dehydrogenase [NAD(+)], cytoplasmic (GPD1)
3. CDP-DG(22:6(4Z,7Z,10Z,13Z,16Z,19Z)/16:0) + Glycerol 3-phosphate => PGP(22:6(4Z,7Z,10Z,13Z,16Z,19Z)/16:0) + Cytidine monophosphate; catalyst: CDP-diacylglycerol--glycerol-3-phosphate 3-phosphatidyltransferase, mitochondrial (PGS1)
4. Docosahexaenoyl-CoA + Glycerol 3-phosphate => Coenzyme A + LysoPA(22:6(4Z,7Z,10Z,13Z,16Z,19Z)/0:0); catalyst: Glycerol-3-phosphate acyltransferase (GPAM)

Proteins
Glycerol-3-phosphate dehydrogenase [NAD(+)], cytoplasmic (GPD1, P21695); 1-Acyl-sn-glycerol-3-phosphate acyltransferase epsilon (AGPAT5, Q9NUQ2); Phosphatidate cytidylyltransferase 2 (CDS2, O95674); CDP-diacylglycerol--glycerol-3-phosphate 3-phosphatidyltransferase, mitochondrial (PGS1, Q32NB8); Phosphatidylglycerophosphatase and protein-tyrosine phosphatase 1 (PTPMT1, Q8WUK0); Cardiolipin synthase (CRLS1, Q9UJA2); Glycerol-3-phosphate acyltransferase

Genes in the diagram
GPAM

Metabolites
CDP-DG(22:6(4Z,7Z,10Z,13Z,16Z,19Z)/16:0); Coenzyme A; Cytidine monophosphate; Cytidine triphosphate; Dihydroxyacetone phosphate; Docosahexaenoyl-CoA; Glycerol 3-phosphate; Hydrogen Ion; LysoPA(22:6(4Z,7Z,10Z,13Z,16Z,19Z)/0:0); NAD; NADH; PA(22:6(4Z,7Z,10Z,13Z,16Z,19Z)/16:0); PG(16:0/16:0); PGP(22:6(4Z,7Z,10Z,13Z,16Z,19Z)/16:0); Phosphate; Pyrophosphate; Water

References
PMID 16678169, PMID 21173190, PMID 22409430, PMID 18238778, PMID 16460752, PMID 24549054, PMID 7772607, PMID 14702039, PMID 17974005